Organism: Bos taurus
Category: Metabolic
Propagated by homology from PW025801

## Description
A triglyceride (TG, triacylglycerol, TAG, or triacylglyceride) is an ester derived from glycerol and three fatty acids. Triglycerides are the main constituents of body fat in humans and other animals, as well as vegetable fat. They are also present in the blood to enable the bidirectional transference of adipose fat and blood glucose from the liver, and are a major component of human skin oils. (Wikipedia) De novo biosynthesis of triglycerides is also known as the phosphatidic acid pathway, and it is mainly associated with the liver and adipose tissue. All membrane-localized enzymes are coloured dark green in the image. First, dihydroxyacetone phosphate (or glycerone phosphate) from glycolysis is used by the cytosolic enzyme glycerol-3-phosphate dehydrogenase [NAD(+)] to synthesize sn-glycerol 3-phosphate. Second, the mitochondrial outer membrane enzyme glycerol-3-phosphate acyltransferase esterifies an acyl-group to the sn-1 position of sn-glycerol 3-phosphate to form 1-acyl-sn-glycerol 3-phosphate (lysophosphatidic acid or LPA). The next three steps are localized to the endoplasmic reticulum membrane. The enzyme 1-acyl-sn-glycerol-3-phosphate acyltransferase converts LPA into phosphatidic acid (1,2-diacyl-sn-glycerol 3-phosphate) by esterifying an acyl-group to the sn-2 position of the glycerol backbone. Next, magnesium-dependent phosphatidate phosphatase catalyzes the conversion of phosphatidic acid into diacylglycerol. Last, the enzyme diacylglycerol O-acyltransferase synthesizes triacylglycerol from diacylglycerol and a fatty acyl-CoA.

## Reactions among these elements
1. Dihydroxyacetone phosphate + NADH => Glycerol 3-phosphate + NAD; catalysed by Glycerol-3-phosphate dehydrogenase [NAD(+)], cytoplasmic (GPD1)
2. Arachidonyl-CoA + Glycerol 3-phosphate => Coenzyme A + LysoPA(20:4(5Z,8Z,11Z,14Z)/0:0); catalysed by Glycerol-3-phosphate acyltransferase (GNPAT)
3. LysoPA(20:4(5Z,8Z,11Z,14Z)/0:0) + Stearidonoyl-CoA => Coenzyme A + PA(20:4(5Z,8Z,11Z,14Z)/18:4(6Z,9Z,12Z,15Z)); catalysed by 1-Acyl-sn-glycerol-3-phosphate acyltransferase
4. PA(20:4(5Z,8Z,11Z,14Z)/18:4(6Z,9Z,12Z,15Z)) + Water => DG(20:4(5Z,8Z,11Z,14Z)/18:4(6Z,9Z,12Z,15Z)/0:0) + Phosphate; catalysed by Phosphatidate phosphatase
5. DG(20:4(5Z,8Z,11Z,14Z)/18:4(6Z,9Z,12Z,15Z)/0:0) + Docosadienoyl-CoA => TG(20:4(5Z,8Z,11Z,14Z)/18:4(6Z,9Z,12Z,15Z)/22:2(13Z,16Z)) + Coenzyme A; catalysed by Diacylglycerol O-acyltransferase

## Proteins
Glycerol-3-phosphate dehydrogenase [NAD(+)], cytoplasmic (GPD1, Q5EA88)

## Metabolites
Arachidonyl-CoA; Coenzyme A; DG(20:4(5Z,8Z,11Z,14Z)/18:4(6Z,9Z,12Z,15Z)/0:0); Dihydroxyacetone phosphate; Docosadienoyl-CoA; Glycerol 3-phosphate; Hydrogen Ion; LysoPA(20:4(5Z,8Z,11Z,14Z)/0:0); NAD; NADH; PA(20:4(5Z,8Z,11Z,14Z)/18:4(6Z,9Z,12Z,15Z)); Phosphate; Stearidonoyl-CoA; TG(20:4(5Z,8Z,11Z,14Z)/18:4(6Z,9Z,12Z,15Z)/22:2(13Z,16Z)); Water

Pathway: De Novo Triacylglycerol Biosynthesis TG(20:4(5Z,8Z,11Z,14Z)/18:4(6Z,9Z,12Z,15Z)/22:2(13Z,16Z)) (PW158866)